output_orthofinder_from_sf301 (PaulineGHG/aucomana): TCA cycle III (animals)
Organism: an organism or community that the file does not name
8 reactions and 16 genes.

- 2-oxoglutarate + CoA + NAD+ -> succinyl-CoA + CO2 + NADH in the cytosol. 2-oxoglutarate dehydrogenase complex, encoded by (c0803) or (c0804).
- succinate + CoA + ATP <-> succinyl-CoA + ADP + phosphate in the cytosol. succinyl-CoA synthetase, encoded by (c0806 and c5037) or (c0805).
- (S)-malate <-> H2O + fumarate in the cytosol. fumarase B, fumarate hydratase Class I, encoded by (c2004) or (c2003) or (c5127).
- (S)-malate + NAD+ <-> oxaloacetate + NADH + H+ in the cytosol. malate dehydrogenase, encoded by (c3991) or (c1912).
- acetyl-CoA + H2O + oxaloacetate -> citrate + CoA + H+ in the cytosol. citrate synthase, encoded by c0796.
- citrate <-> cis-aconitate + H2O in the cytosol. aconitate hydrase B, encoded by (c0147) or (c1745).
- cis-aconitate + H2O <-> D-threo-isocitrate in the cytosol. cis-aconitate hydratase, encoded by (c0147) or (c1745).
- a ubiquinone + succinate -> an ubiquinol + fumarate in the cytosol. succinate dehydrogenase, iron sulfur protein, encoded by (c0798) or (c0802) or (c0801).

Genes: c0803, c0804, c0147, c1745, c0796, c2004, c2003, c5127, c3991, c1912, c0806, c5037, c0805, c0798, c0802, c0801